121 (SBRG/bigg_models): Transport Inner Membrane
Organism: an organism or community that the file does not name
6 reactions and 3 genes.

- L-tartrate [periplasm] <=> L-tartrate [cytosol]. Tartrate facilitated transport periplasm, no gene assigned.
- Aminoimidazole-riboside [periplasm] <=> Aminoimidazole-riboside [cytosol]. Aminoimidazole riboside facilitated transport periplasm, no gene assigned.
- H2O [cytosol] + ATP [cytosol] + L-Cystine [periplasm] => ADP [cytosol] + H+ [cytosol] + L-Cystine [cytosol] + Phosphate [cytosol]. L cystine uptake via ABC system periplasm (EC 3.6.3.21), no gene assigned.
- (S)-Propane-1,2-diol [periplasm] <=> (S)-Propane-1,2-diol [cytosol]. 12PPDS2tpp, encoded by E2348C_2129.
- 2 H+ [periplasm] + Oxaloacetate [periplasm] => 2 H+ [cytosol] + Oxaloacetate [cytosol]. Oxaloacetate transport via proton symport 2 H  periplasm, encoded by E2348C_3770.
- H+ [periplasm] + 4-Hydroxyphenylacetate [periplasm] => 4-Hydroxyphenylacetate [cytosol] + H+ [cytosol]. 4 hydroxyphenylacetate transport in via proton symport periplasm, encoded by E2348C_2390.